EMBL GEMs Sutterella wadsworthensis HGA0223: Membrane Lipid Metabolism
Organism: Sutterella wadsworthensis HGA0223
23 reactions and 16 genes.
The model file names no subsystems; reactions are grouped by the subsystem or pathway that their identifiers have in BiGG, VMH, KEGG or MetaCyc, so a group may be only a fragment of its pathway.

- Acetyl-CoA + Octanoyl-CoA (n-C8:0CoA) <-> 3-Oxodecanoyl-CoA + CoA in the cytosol. Acetyl-CoA C-acyltransferase (octanoyl-CoA) (r) (EC 2.3.1.9), no gene assigned.
- Acetyl-CoA + Dodecanoyl-CoA (n-C12:0CoA) <-> 3-Oxotetradecanoyl-CoA + CoA in the cytosol. Acetyl-CoA C-acyltransferase (dodecanoyl-CoA) (r) (EC 2.3.1.9), no gene assigned.
- Acetyl-CoA + ATP + Bicarbonate -> ADP + H+ + Malonyl-CoA + Phosphate in the cytosol. Acetyl-CoA carboxylase (EC 6.4.1.2), encoded by accD and WP_016473585.1 and WP_016473586.1 and WP_016474641.1.
- Acyl carrier protein + Malonyl-CoA <-> CoA + Malonyl-[acyl-carrier protein] in the cytosol. Malonyl-CoA-ACP transacylase (EC 2.3.1.86), encoded by fabD or (acpP and fabD).
- Acetoacetyl-ACP + 14 H+ + 4 Malonyl-[acyl-carrier protein] + 10 NADPH -> 4 Acyl carrier protein + 4 CO2 + Dodecanoyl-ACP (n-C12:0ACP) + 5 H2O + 10 NADP+ in the cytosol. Fatty acid biosynthesis (n-C12:0), encoded by WP_005430434.1 and fabG and fabZ and WP_016473624.1.
- Acyl carrier protein + Acetyl-CoA <-> Acetyl-ACP + CoA in the cytosol. Acetyl-CoA ACP transacylase (EC 2.3.1.86), encoded by WP_005430434.1 or WP_016474968.1 or WP_038024908.1 or (acpP and WP_016474968.1).
- Acetyl-ACP + H+ + Malonyl-[acyl-carrier protein] -> Acyl carrier protein + Acetoacetyl-ACP + CO2 in the cytosol. Beta-ketoacyl-ACP synthase (EC 2.3.1.86), encoded by WP_005430434.1 or WP_016474163.1 or WP_016474968.1 or WP_038024908.1.
- Acetoacetyl-ACP + 17 H+ + 5 Malonyl-[acyl-carrier protein] + 12 NADPH -> 5 Acyl carrier protein + 5 CO2 + 6 H2O + Myristoyl-ACP (n-C14:0ACP) + 12 NADP+ in the cytosol. Fatty acid biosynthesis (n-C14:0), encoded by WP_005430434.1 and fabG and fabZ and WP_016473624.1.
- Acetoacetyl-ACP + 20 H+ + 6 Malonyl-[acyl-carrier protein] + 14 NADPH -> 6 Acyl carrier protein + 6 CO2 + 7 H2O + 14 NADP+ + Palmitoyl-ACP (n-C16:0ACP) in the cytosol. Fatty acid biosynthesis (n-C16:0), encoded by WP_005430434.1 and fabG and fabZ and WP_016473624.1.
- Dodecanoyl-ACP (n-C12:0ACP) + 2 H+ + Malonyl-[acyl-carrier protein] + NADPH -> (R)-3-Hydroxytetradecanoyl-[acyl-carrier protein] + Acyl carrier protein + CO2 + NADP+ in the cytosol. 3-hydroxy-myristoyl-ACP synthesis, encoded by WP_005430434.1 and fabG.
- Acetyl-CoA + H+ + Malonyl-[acyl-carrier protein] -> Acetoacetyl-ACP + CO2 + CoA in the cytosol. Beta-ketoacyl-ACP synthase (2) (EC 2.3.1.180), encoded by WP_005430434.1 or WP_016474968.1 or WP_038024908.1.
- H+ + Malonyl-[acyl-carrier protein] -> Acetyl-ACP + CO2 in the cytosol. Malonyl-ACP decarboxylase (EC 4.1.1.87), encoded by WP_005430434.1 or WP_016474968.1 or WP_038024908.1 or (I6J16_RS09200 and mdcE).
- Butanoyl-CoA + FAD <-> Crotonoyl-CoA + FADH2 in the cytosol. Acyl-CoA dehydrogenase (butanoyl-CoA) (EC 1.3.99.3), encoded by I6J16_RS03190.
- FAD + Hexanoyl-CoA (n-C6:0CoA) <-> FADH2 + Trans-Hex-2-enoyl-CoA in the cytosol. Acyl-CoA dehydrogenase (hexanoyl-CoA) (EC 1.3.99.3), encoded by I6J16_RS03190.
- FAD + Octanoyl-CoA (n-C8:0CoA) <-> FADH2 + Trans-Oct-2-enoyl-CoA in the cytosol. Acyl-CoA dehydrogenase (octanoyl-CoA) (EC 1.3.99.3), encoded by I6J16_RS03190.
- (S)-3-Hydroxyoctanoyl-CoA <-> H2O + Trans-Oct-2-enoyl-CoA in the cytosol. 3-hydroxyacyl-CoA dehydratase (3-hydroxyoctanoyl-CoA) (EC 4.2.1.74), no gene assigned.
- Decanoyl-CoA (n-C10:0CoA) + FAD <-> Trans-Dec-2-enoyl-CoA + FADH2 in the cytosol. Acyl-CoA dehydrogenase (decanoyl-CoA) (EC 1.3.99.3), encoded by I6J16_RS03190.
- FAD + Tetradecanoyl-CoA (n-C14:0CoA) <-> FADH2 + Trans-Tetradec-2-enoyl-CoA in the cytosol. Acyl-CoA dehydrogenase (tetradecanoyl-CoA) (EC 1.3.99.3), encoded by I6J16_RS03190.
- Tetradecenoyl-CoA (n-C14:1CoA) <-> Trans-Tetradec-2-enoyl-CoA in the cytosol. 3-cis-2-trans-enoyl-CoA isomerase (EC 5.3.3.8), no gene assigned.
- FAD + Palmitoyl-CoA (n-C16:0CoA) <-> FADH2 + Trans-Hexadec-2-enoyl-CoA in the cytosol. Acyl-CoA dehydrogenase (hexadecanoyl-CoA) (EC 1.3.99.3), encoded by I6J16_RS03190.
- Hexadecenoyl-CoA (n-C16:1CoA) <-> Trans-Hexadec-2-enoyl-CoA in the cytosol. 3-cis-2-trans-enoyl-CoA isomerase (EC 5.3.3.8), no gene assigned.
- FAD + Stearoyl-CoA (n-C18:0CoA) <-> FADH2 + Trans-Octadec-2-enoyl-CoA in the cytosol. Acyl-CoA dehydrogenase (octadecanoyl-CoA), encoded by I6J16_RS03190.
- 3-Oxooctanoyl-CoA + H+ + NADH <-> (S)-3-Hydroxyoctanoyl-CoA + NAD+ in the cytosol. 3-hydroxyacyl-CoA dehydrogenase (3-oxooctanoyl-CoA) (EC 1.1.1.35), no gene assigned.